16bestgem Ectocarpus sp6 SP: L-tryptophan degradation XI (mammalian, via kynurenine)
Organism: Ectocarpus
4 reactions and 10 genes.

reaction | equation | compartment | EC | gene rule | PMID
Kynurenine 3-monooxygenase | L-kynurenine + dioxygen + NADPH + H+ → 3-hydroxy-L-kynurenine + H2O + NADP+ | cytosol | - | (Ecto_sp6_S_contig80_17304_1) or (Ecto_sp6_S_contig93_18445_1 and Ecto_sp6_S_contig19_5521_1) or (Ecto_sp6_S_contig14_3519_1) or (Ecto_sp6_S_contig120_2245_1 and Ecto_sp6_S_contig99_18853_1) or (Ecto_sp6_S_contig138_3350_1) or (Ecto_sp6_S_contig32_9680_1) or (Ecto_sp6_S_contig1_336_1) or (Ecto_sp6_S_contig99_18853_1) or (Ecto_sp6_S_contig120_2245_1) | -
rxn02467 | 4-(2-aminophenyl)-2,4-dioxobutanoate → kynurenate + H2O + H+ | cytosol | - | - | -
rxn02780 | 4-(2-amino-3-hydroxyphenyl)-2,4-dioxobutanoate → xanthurenate + H2O | cytosol | - | - | -
D-tryptophan:oxygen 2,3-oxidoreductase (decyclizing) | L-tryptophan + dioxygen → N-Formyl-L-kynurenine | cytosol | - | Ecto_sp6_S_contig2_6057_1 | -